iCZ870_CGXII (zhangxinyuya/ecCZ870): Chlorocyclohexane and chlorobenzene degradation
Organism: an organism or community that the file does not name
11 reactions and 5 genes.
The model file names no subsystems; reactions are grouped by the subsystem or pathway that their identifiers have in BiGG, VMH, KEGG or MetaCyc, so a group may be only a fragment of its pathway.

reaction | equation | compartment | EC | gene rule | PMID
rxn02969 | O2 + 4-Chlorocatechol -> 2 H+ + 3-Chloro-cis,cis-muconate | cytosol | 1.13.11.1 | catA | -
rxn03691 | H+ + 3-Chloro-cis,cis-muconate <-> CO2 + Cl- + Protoanemonin | cytosol | 5.5.1.1 | CEY17_RS11785 | -
3-oxoadipate:NAD(P)+ oxidoreductase | 2 NADH + H+ + 2,5-Dichloro-4-oxohex-2-enedioate <-> 2 NAD + Cl- + 2-Chloro-3-oxoadipate | cytosol | 1.3.1.32 | CEY17_RS15880 | -
rxn06904 | NADH + 2-Chloromaleylacetate <-> NAD + Cl- + Maleylacetate | cytosol | 1.3.1.32 | CEY17_RS15880 | -
2,4-dichloro-3-oxoadipate:NADP+ oxidoreductase | 2 NADPH + H+ + 2,3,5-Trichloromaleylacetate <-> 2 NADP + Cl- + 2,4-Dichloro-3-oxoadipate | cytosol | 1.3.1.32 | CEY17_RS15880 | -
Resorcinol,NADPH:oxogen oxidoreductase (2-hydroxylating) | NADPH + O2 + H+ + Resorcin -> H2O + NADP + Hydroxyquinol | cytosol | 1.14.13.219 | - | -
Benzene-1,2,4-triol:oxygen 1,2-oxidoreductase (decyclizing) | O2 + Hydroxyquinol -> 2 H+ + Maleylacetate | cytosol | 1.13.11.37 | CEY17_RS15875 | -
rxn03706 | O2 + 4-Chlorocatechol -> H+ + 5-Chloro-2-hydroxymuconic semialdehyde | cytosol | 1.13.11.2 | CEY17_RS10240 | -
catechol:oxygen 1,2-oxidoreductase | O2 + 3,4,6-Trichlorocatechol -> H+ + 2,3,5-Trichloro-cis,cis-muconate | cytosol | 1.13.11.1 | catA | -
catechol:oxygen 1,2-oxidoreductase | O2 + 3-Chlorocatechol -> 2 H+ + 2-Chloro-cis,cis-muconate | cytosol | 1.13.11.1 | catA | -
tetrachlorocatechol:oxygen 1,2-oxidoreductase | O2 + Tetrachloro-1,2-benzenediol -> H+ + Tetrachloro-cis,cis-muconate | cytosol | 1.13.11.1 | catA | -